One subsystem of AGORA2 Escherichia coli O104 H4 str GOS2, a genome-scale metabolic model of Escherichia coli O104 H4 str GOS2, version 2.01: 7 reactions and 6 genes.

1. carbamate hydro-lyase, EC 4.2.1.104
   Cyanate + H2O => Carbamate  (cytosol)
   Genes: IQC_RS0104990 or WP_000616241.1

2. carbamate hydro-lyase, EC 4.2.1.104
   Carbamate + 2 H+ <=> CO2 + Ammonium  (cytosol)
   Genes: WP_000616241.1 or IQC_RS0104990

3. Cyanate C-N-lyase
   Cyanate + H+ + Bicarbonate <=> Carbamate + CO2  (cytosol)
   Genes: WP_000616241.1 or IQC_RS0104990

4. NADH:hydroxylamine oxidoreductase
   H2O + NAD+ + Ammonium <=> 2 H+ + Hydroxylamine + NADH  (cytosol)
   Genes: IQC_RS0103640 or WP_000458817.1

5. nitric oxide dioxygenase, EC 1.14.12.17
   NADH + 2 Nitric oxide + 2 O2 => H+ + NAD+ + 2 Nitrate  (cytosol)
   Genes: 1038927.5.3379_88.peg

6. nitric oxide dioxygenase, EC 1.14.12.17
   NADPH + 2 Nitric oxide + 2 O2 => H+ + NADP+ + 2 Nitrate  (cytosol)
   Genes: 1038927.5.3379_88.peg

7. Ureidoglycolate hydrolase, EC 3.5.3.19
   H2O + 2 H+ + (-)-Ureidoglycolate => CO2 + glyoxylate + 2 Ammonium  (cytosol)
   Genes: IQC_RS0118665

Subsystem: Nitrogen metabolism